One subsystem of Generated from BioCyc Pathway/Genome Database (SystemsBioinformatics/pub-data), a genome-scale metabolic model of Pseudomonas putida KT2440: 3 reactions and 3 genes.

1. 3.6.3.16-RXN
   arsenite [CCO-IN] + H2O [CCO-IN] + ATP [CCO-IN] -> arsenite [CCO-OUT] + ADP [CCO-IN] + phosphate [CCO-IN] + H+ [CCO-IN]
   Note: BIOCYC: 3.6.3.16-RXN

2. RXN-982-ARSENATE/Reduced-NrdH-Proteins/PROTON//CPD-763/Oxidized-NrdH-Proteins/WATER.76., EC 1.20.4.1
   arsenate + a reduced NrdH glutaredoxin-like protein + H+ -> arsenite + an oxidized NrdH glutaredoxin-like protein + H2O  (CCO-CYTOSOL)
   Genes: (PP_1645) or (PP_1928) or (PP_2716)
   Note: BIOCYC: RXN-982

3. arsenate reductase (glutaredoxin), EC 1.20.4.1
   arsenate + a reduced glutaredoxin + H+ -> arsenite + an oxidized glutaredoxin + H2O  (CCO-CYTOSOL)
   Genes: (PP_1645) or (PP_1928) or (PP_2716)
   Note: BIOCYC: RXN-982

Subsystem: arsenic detoxification (yeast)